Lipoic acid metabolism in Midichloria mitochondrii (strain IricVA)
Subsystem of Path2Models BMID000000141706, a genome-scale metabolic model of Midichloria mitochondrii (strain IricVA). It holds 4 reactions and 2 genes.
The model assigns no subsystems; reactions are grouped by the KEGG pathway of their KEGG reaction, so a group may be only a fragment of its pathway. Arrows are two-way because the pipeline did not curate directions.

- 2 5'-deoxyadenosine + 2 L-methionine zwitterion + a [lipoyl-carrier protein] N6-lipoyl-L-lysine <=> 2 S-adenosyl-L-methionine + Protein N6-(octanoyl)lysine + 2 a sulfur acceptor in the intracellular. protein N6-(octanoyl)lysine:sulfur sulfurtransferase (EC 2.8.1.8), encoded by midi_00422. KEGG R07767.
- apoprotein + octanoyl-[acyl-carrier protein] <=> Protein N6-(octanoyl)lysine + holo-[acyl-carrier protein] in the intracellular. octanoyl-[acp]:protein N6-octanoyltransferase (EC 2.3.1.181), encoded by midi_01196. KEGG R07766.
- holo-[acyl-carrier protein] + a [lipoyl-carrier protein] N6-lipoyl-L-lysine <=> Lipoyl-[acp] + apoprotein in the intracellular. lipoyl-[acp]:protein N6-lipoyltransferase (EC 2.3.1.181), encoded by midi_01196. KEGG R07769.
- 2 5'-deoxyadenosine + 2 L-methionine zwitterion + Lipoyl-[acp] <=> 2 S-adenosyl-L-methionine + 2 a sulfur acceptor + octanoyl-[acyl-carrier protein] in the intracellular. octanoyl-[acp]:sulfur sulfurtransferase (EC 2.8.1.8), encoded by midi_00422. KEGG R07768.